# Arginine biosynthesis - Achromobacter xylosoxidans NCTC10807
KEGG pathway axx00220
Organism: Achromobacter xylosoxidans NCTC10807 (Prokaryotes > Bacteria > Betaproteobacteria > Achromobacter)
The steps and any description are KEGG's general ones. This genome's genes are matched to them by orthology.
Class: Metabolism > Amino acid metabolism

[Ornithine biosynthesis, glutamate => ornithine (module M00028, complete in this genome)]
Step 1: L-Glutamate => N-Acetyl-L-glutamate. Acetyl-CoA + L-Glutamate <=> CoA + N-Acetyl-L-glutamate (R00259, EC 2.3.1.1). Catalysed by glutamate N-acetyltransferase / amino-acid N-acetyltransferase: argJ (ERS451415_00574); amino-acid N-acetyltransferase: argA (ERS451415_01890).
Step 2: N-Acetyl-L-glutamate => N-Acetyl-L-glutamate 5-phosphate. ATP + N-Acetyl-L-glutamate <=> ADP + N-Acetyl-L-glutamate 5-phosphate (R02649, EC 2.7.2.8). Catalysed by acetylglutamate kinase: argB (ERS451415_05909).
Step 3: N-Acetyl-L-glutamate 5-phosphate => N-Acetyl-L-glutamate 5-semialdehyde. N-Acetyl-L-glutamate 5-semialdehyde + Orthophosphate + NADP+ <=> N-Acetyl-L-glutamate 5-phosphate + NADPH + H+ (R03443, EC 1.2.1.38). Catalysed by N-acetyl-gamma-glutamyl-phosphate reductase: argC_1 (ERS451415_00674), argC_2 (ERS451415_02990).
Step 4: N-Acetyl-L-glutamate 5-semialdehyde => N-Acetylornithine. N-Acetylornithine + 2-Oxoglutarate <=> N-Acetyl-L-glutamate 5-semialdehyde + L-Glutamate (R02283, EC 2.6.1.11). Catalysed by acetylornithine/N-succinyldiaminopimelate aminotransferase: argD_2 (ERS451415_01868), argD_1 (ERS451415_00084).
Step 5: N-Acetylornithine => L-Ornithine. N-Acetylornithine + H2O <=> Acetate + L-Ornithine (R00669, EC 3.5.1.16). Catalysed by acetylornithine deacetylase: ERS451415_04252, ERS451415_03639, argE_1 (ERS451415_01434), argE_3 (ERS451415_05273). Alternatively: N-Acetylornithine + L-Glutamate <=> L-Ornithine + N-Acetyl-L-glutamate (R02282, EC 2.3.1.35). Catalysed by glutamate N-acetyltransferase / amino-acid N-acetyltransferase: argJ.

[Arginine biosynthesis, ornithine => arginine (module M00844, complete in this genome)]
Step 1: Carbamoyl phosphate + L-Ornithine => L-Citrulline. Carbamoyl phosphate + L-Ornithine <=> Orthophosphate + L-Citrulline (R01398, EC 2.1.3.3). Catalysed by ornithine carbamoyltransferase: argF (ERS451415_01867).
Step 2: L-Citrulline + L-Aspartate => N-(L-Arginino)succinate. ATP + L-Citrulline + L-Aspartate <=> AMP + Diphosphate + N-(L-Arginino)succinate (R01954, EC 6.3.4.5). Catalysed by argininosuccinate synthase: argG (ERS451415_01860).
Step 3: N-(L-Arginino)succinate => L-Arginine + Fumarate. N-(L-Arginino)succinate <=> Fumarate + L-Arginine (R01086, EC 4.3.2.1). Catalysed by argininosuccinate lyase: argH_2 (ERS451415_03349), argH_1 (ERS451415_02357), argH_3 (ERS451415_05489).

[Ornithine-ammonia cycle (module M00978, partly present)]
Step 1: Ammonia => L-Glutamine. ATP + L-Glutamate + Ammonia <=> ADP + Orthophosphate + L-Glutamine (R00253, EC 6.3.1.2). Catalysed by glutamine synthetase: glnA_2 (ERS451415_06173).
Step 2: L-Glutamine => Carbamoyl phosphate. 2 ATP + L-Glutamine + HCO3- + H2O <=> 2 ADP + Orthophosphate + L-Glutamate + Carbamoyl phosphate (R00575, EC 6.3.5.5). Catalysed by carbamoyl-phosphate synthase large subunit: carB (ERS451415_04842); carbamoyl-phosphate synthase small subunit: carA (ERS451415_04843).
Step 3: Carbamoyl phosphate => L-Citrulline. Reaction R01398 (argF), as in step 1 of module M00844.
Step 4: L-Citrulline => N-(L-Arginino)succinate. Reaction R01954 (argG), as in step 2 of module M00844.
Step 5: N-(L-Arginino)succinate => L-Arginine. Reaction R01086 (argH_2, argH_1, argH_3), as in step 3 of module M00844.
Step 6: L-Arginine => CO2 + Ammonia. Reaction R13308. No gene is listed for this step.

[Further reactions]
N-Acetyl-L-citrulline => L-Citrulline. N-Acetyl-L-citrulline + H2O <=> Acetate + L-Citrulline (R09107, EC 3.5.1.16). Catalysed by acetylornithine deacetylase: ERS451415_04252, ERS451415_03639, argE_1, argE_3.
L-Arginine => L-Ornithine + Urea. L-Arginine + H2O <=> L-Ornithine + Urea (R00551, EC 3.5.3.1). Catalysed by arginase: rocF (ERS451415_02759).
L-Glutamate <=> Ammonia. L-Glutamate + NAD+ + H2O <=> 2-Oxoglutarate + Ammonia + NADH + H+ (R00243, EC 1.4.1.3). Catalysed by glutamate dehydrogenase (NAD(P)+): gdhA_1 (ERS451415_02525).
L-Glutamate <=> Ammonia. L-Glutamate + NADP+ + H2O <=> 2-Oxoglutarate + Ammonia + NADPH + H+ (R00248, EC 1.4.1.3, 1.4.1.4). Catalysed by glutamate dehydrogenase (NAD(P)+): gdhA_1; glutamate dehydrogenase (NADP+): gdhA_2 (ERS451415_05925).
L-Glutamine => Ammonia. L-Glutamine + H2O <=> L-Glutamate + Ammonia (R00256, EC 6.3.5.5). Catalysed by carbamoyl-phosphate synthase large subunit: carB; carbamoyl-phosphate synthase small subunit: carA.
Urea <=> Urea-1-carboxylate. ATP + Urea + HCO3- <=> ADP + Orthophosphate + Urea-1-carboxylate (R00774, EC 6.3.4.6). Catalysed by urea/guanidine carboxylase: accA1_3 (ERS451415_05058), kipI_1 (ERS451415_00215).
Urea-1-carboxylate => CO2. Urea-1-carboxylate + H2O <=> 2 CO2 + 2 Ammonia (R00005, EC 3.5.1.54). Catalysed by allophanate hydrolase: gatA_8 (ERS451415_05059).
2-Oxoglutarate => L-Glutamate. L-Aspartate + 2-Oxoglutarate <=> Oxaloacetate + L-Glutamate (R00355, EC 2.6.1.1). Catalysed by aspartate aminotransferase: ERS451415_00614, aspC_3 (ERS451415_05276), aspC_1 (ERS451415_03009).

[Compounds on the reference map, across all species]
CO2; Ammonia; L-Glutamate; 2-Oxoglutarate; L-Aspartate; L-Arginine; L-Glutamine; L-Ornithine; Urea; Fumarate; Carbamoyl phosphate; L-Citrulline; N-Acetylornithine; N-Acetyl-L-glutamate; Urea-1-carboxylate; N-Acetyl-L-glutamate 5-semialdehyde; N-(L-Arginino)succinate; N-Acetyl-L-glutamate 5-phosphate; N-Acetyl-L-citrulline; LysW-L-glutamate; LysW-L-glutamyl 5-phosphate; LysW-L-glutamate 5-semialdehyde; LysW-L-ornithine

[Modules complete in this genome]
Ornithine biosynthesis, glutamate => ornithine (M00028)
Arginine biosynthesis, ornithine => arginine (M00844)

[Related pathways]
Citrate cycle (TCA cycle); Pyrimidine metabolism; Alanine, aspartate and glutamate metabolism; Arginine and proline metabolism; D-Amino acid metabolism; Nitrogen metabolism
